28137.14 (emmamglass/PATHGENN): Pantothenate and CoA biosynthesis
Organism: Prevotella veroralis
10 reactions and 8 genes.
The model file names no subsystems; reactions are grouped by the subsystem or pathway that their identifiers have in BiGG, VMH, KEGG or MetaCyc, so a group may be only a fragment of its pathway.
The model names genes by KEGG entries, such as pmz:HMPREF0659_A6837. These are probably homologs, not this organism's own genes.

1. 3-CH3-2-OXOBUTANOATE-OH-CH3-XFER-RXN (rxn30578_c), EC 2.1.2.11
   3-Methyl-2-oxobutanoate + H2O + 5-10-Methylenetetrahydrofolate ⇌ 2-Dehydropantoate + Tetrahydrofolate  (cytosol)
   Genes: pmz:HMPREF0659_A6837

2. CoA:apo-[acyl-carrier-protein] pantetheinephosphotransferase (rxn06023_c), EC 2.7.8.-, 2.7.8.7
   apo-ACP + CoA ⇌ Adenosine 3-5-bisphosphate + ACP  (cytosol)
   Genes: pfus:ADJ77_03435 or ahg:AHOG_18560

3. ATP:pantothenate 4'-phosphotransferase (rxn02128_c), EC 2.7.1.33, 2.7.1.34
   Pantetheine + ATP ⇌ Phosphopantetheine + ADP + H+  (cytosol)
   Genes: pdn:HMPREF9137_0196

4. Pantetheine-Phosphate Adenylyltransferase (rxn32643_c), EC 2.7.7.3
   ATP + Phosphopantetheine → Dephospho-CoA + PPi  (cytosol)
   Genes: pdn:HMPREF9137_0633

5. Dephospho-Coa Kinase (rxn33067_c), EC 2.7.1.24
   ATP + Dephospho-CoA → ADP + CoA + H+  (cytosol)
   Genes: pdt:Prede_1602 or pmz:HMPREF0659_A6028

6. ATP:pantothenate 4'-phosphotransferase (rxn03047_c), EC 2.7.1.33
   N-Pantothenoylcysteine + ATP ⇌ ADP + H+ + (R)-4'-Phosphopantothenoyl-L-cysteine  (cytosol)
   Genes: pdn:HMPREF9137_0196

7. N-[(R)-4'-Phosphopantothenoyl]-L-cysteine carboxy-lyase (rxn02341_c), EC 4.1.1.36
   (R)-4'-Phosphopantothenoyl-L-cysteine + H+ → Phosphopantetheine + CO2  (cytosol)
   Genes: pmz:HMPREF0659_A5675

8. ATP:pantothenate 4-phosphotransferase (R03018_c)
   H2O [cytosol] + ATP [cytosol] + PAN [extracellular] → ADP [cytosol] + Phosphate [cytosol] + H+ [cytosol] + PAN [cytosol]

9. ATP:pantothenate 4'-phosphotransferase (rxn12510_c), EC 2.7.1.33
   ATP + PAN ⇌ ADP + H+ + 4-phosphopantothenate  (cytosol)
   Genes: pdn:HMPREF9137_0196

10. (R)-4'-Phosphopantothenate:L-Cysteine Ligase (rxn09177_c), EC 6.3.2.5
   4-phosphopantothenate + CTP + L-Cysteine → PPi + CMP + 2 H+ + (R)-4'-Phosphopantothenoyl-L-cysteine  (cytosol)
   Genes: pmz:HMPREF0659_A5675